Threonine and Lysine Metabolism in Methylomonas koyamae
Subsystem of mko_3212model (xinlia/BuildGEM), a genome-scale metabolic model of Methylomonas koyamae. It holds 10 reactions.
The model file names no subsystems; reactions are grouped by the subsystem or pathway that their identifiers have in BiGG, VMH, KEGG or MetaCyc, so a group may be only a fragment of its pathway.

1. Succinyl-diaminopimelate desuccinylase (SDPDS), EC 3.5.1.18
   N-Succinyl-LL-2,6-diaminoheptanedioate + H2O => LL-2,6-Diaminoheptanedioate + Succinate  (cytosol)
   Rhea 22608, 22609; KEGG R02734; MetaNetX MNXR104300

2. Diaminopimelate epimerase (DAPE), EC 5.1.1.7
   LL-2,6-Diaminoheptanedioate => Meso-2,6-Diaminoheptanedioate  (cytosol)
   Rhea 15393, 15394; KEGG R02735; MetaNetX MNXR97143

3. Diaminopimelate decarboxylase (DAPDC), EC 4.1.1.20
   Meso-2,6-Diaminoheptanedioate + H+ => CO2 + L-Lysine  (cytosol)
   Rhea 15101, 15102; KEGG R00451; MetaNetX MNXR97141

4. Tetrahydrodipicolinate succinylase (THDPS), EC 2.3.1.117
   Succinyl-CoA + 2,3,4,5-Tetrahydrodipicolinate + H2O => N-Succinyl-2-L-amino-6-oxoheptanedioate + Coenzyme A  (cytosol)
   Rhea 17325, 17326; KEGG R04365; MetaNetX MNXR104806

5. Aspartate kinase (ASPK), EC 2.7.2.4
   L-Aspartate + ATP C10H12N5O13P3 => 4-Phospho-L-aspartate + ADP C10H12N5O10P2  (cytosol)
   Rhea 23776, 23777; KEGG R00480; MetaNetX MNXR96085

6. Succinyldiaminopimelate transaminase (SDPTA), EC 2.6.1.17
   2-Oxoglutarate + N-Succinyl-LL-2,6-diaminoheptanedioate => L-Glutamate + N-Succinyl-2-L-amino-6-oxoheptanedioate  (cytosol)
   Rhea 11960, 11961; KEGG R04475; MetaNetX MNXR104301

7. Threonine synthase (THRS), EC 4.2.3.1
   O-Phospho-L-homoserine + H2O => Phosphate + L-Threonine  (cytosol)
   Rhea 10840, 10841; KEGG R01466; MetaNetX MNXR104846

8. Threonine aldolase (THRA), EC 4.1.2.48, 4.1.2.5
   L-Threonine => Acetaldehyde + Glycine  (cytosol)
   Rhea 19625, 19626; KEGG R00751; MetaNetX MNXR104833

9. Homoserine dehydrogenase (NADPH) (HSDy), EC 1.1.1.3
   L-Homoserine + Nicotinamide adenine dinucleotide phosphate => L-Aspartate 4-semialdehyde + H+ + Nicotinamide adenine dinucleotide phosphate - reduced  (cytosol)
   Rhea 15761, 15762; KEGG R01775; MetaNetX MNXR100734

10. Aspartate-semialdehyde dehydrogenase (ASAD), EC 1.2.1.11
   L-Aspartate 4-semialdehyde + Nicotinamide adenine dinucleotide phosphate + Phosphate => 4-Phospho-L-aspartate + H+ + Nicotinamide adenine dinucleotide phosphate - reduced  (cytosol)
   Rhea 24284, 24285; KEGG R02291; MetaNetX MNXR96039